A KEGG organism pathway
Organism: Prochlorococcus marinus subsp. pastoris CCMP1986 (Prokaryotes > Bacteria > Cyanobacteriota > Prochlorococcus)
Genes are placed on KEGG's reference pathway by orthology. The organism may not use every step.

Reactions
  UDP-N-acetyl-alpha-D-glucosamine => UDP-N-acetyl-3-(1-carboxyvinyl)-D-glucosamine. Phosphoenolpyruvate + UDP-N-acetyl-alpha-D-glucosamine <=> UDP-N-acetyl-3-(1-carboxyvinyl)-D-glucosamine + Orthophosphate (R00660, EC 2.5.1.7). Catalysed by UDP-N-acetylglucosamine 1-carboxyvinyltransferase: putative_murA (PMM1300).
  UDP-N-acetyl-3-(1-carboxyvinyl)-D-glucosamine => UDP-N-acetylmuramate. UDP-N-acetylmuramate + NAD+ <=> UDP-N-acetyl-3-(1-carboxyvinyl)-D-glucosamine + NADH + H+ (R03191, EC 1.3.1.98). Catalysed by UDP-N-acetylmuramate dehydrogenase: murB (PMM0021).
  UDP-N-acetylmuramate => UDP-N-acetylmuramoyl-L-alanine. ATP + UDP-N-acetylmuramate + L-Alanine <=> ADP + Orthophosphate + UDP-N-acetylmuramoyl-L-alanine (R03193, EC 6.3.2.8). Catalysed by UDP-N-acetylmuramate--alanine ligase: murC (PMM0022).
  UDP-N-acetylmuramoyl-L-alanine => UDP-N-acetylmuramoyl-L-alanyl-D-glutamate. ATP + UDP-N-acetylmuramoyl-L-alanine + D-Glutamate <=> ADP + Orthophosphate + UDP-N-acetylmuramoyl-L-alanyl-D-glutamate (R02783, EC 6.3.2.9). Catalysed by UDP-N-acetylmuramoylalanine--D-glutamate ligase: murD (PMM1364).
  UDP-N-acetylmuramoyl-L-alanyl-gamma-D-glutamyl-L-lysine + D-Alanyl-D-alanine => UDPMurNAc(oyl-L-Ala-D-gamma-Glu-L-Lys-D-Ala-D-Ala). ATP + UDP-N-acetylmuramoyl-L-alanyl-gamma-D-glutamyl-L-lysine + D-Alanyl-D-alanine <=> ADP + Orthophosphate + UDPMurNAc(oyl-L-Ala-D-gamma-Glu-L-Lys-D-Ala-D-Ala) (R04573, EC 6.3.2.10). Catalysed by UDP-N-acetylmuramoyl-tripeptide--D-alanyl-D-alanine ligase: murF (PMM0610).
  UDPMurNAc(oyl-L-Ala-D-gamma-Glu-L-Lys-D-Ala-D-Ala) + di-trans,poly-cis-Undecaprenyl phosphate => MurAc(oyl-L-Ala-D-gamma-Glu-L-Lys-D-Ala-D-Ala)-diphospho-undecaprenol. UDPMurNAc(oyl-L-Ala-D-gamma-Glu-L-Lys-D-Ala-D-Ala) + di-trans,poly-cis-Undecaprenyl phosphate <=> UMP + MurAc(oyl-L-Ala-D-gamma-Glu-L-Lys-D-Ala-D-Ala)-diphospho-undecaprenol (R05629, EC 2.7.8.13). Catalysed by phospho-N-acetylmuramoyl-pentapeptide-transferase: mraY (PMM1709).
  MurAc(oyl-L-Ala-D-gamma-Glu-L-Lys-D-Ala-D-Ala)-diphospho-undecaprenol => Undecaprenyl-diphospho-N-acetylmuramoyl-(N-acetylglucosamine)-L-alanyl-gamma-D-glutamyl-L-lysyl-D-alanyl-D-alanine. MurAc(oyl-L-Ala-D-gamma-Glu-L-Lys-D-Ala-D-Ala)-diphospho-undecaprenol + UDP-N-acetyl-alpha-D-glucosamine <=> Undecaprenyl-diphospho-N-acetylmuramoyl-(N-acetylglucosamine)-L-alanyl-gamma-D-glutamyl-L-lysyl-D-alanyl-D-alanine + UDP (R05662, EC 2.4.1.227). Catalysed by UDP-N-acetylglucosamine--N-acetylmuramyl-(pentapeptide) pyrophosphoryl-undecaprenol N-acetylglucosamine transferase: murG (PMM0197).
  UDP-N-acetylmuramoyl-L-alanyl-D-glutamate => UDP-N-acetylmuramoyl-L-alanyl-gamma-D-glutamyl-meso-2,6-diaminopimelate. ATP + UDP-N-acetylmuramoyl-L-alanyl-D-glutamate + meso-2,6-Diaminoheptanedioate <=> ADP + Orthophosphate + UDP-N-acetylmuramoyl-L-alanyl-gamma-D-glutamyl-meso-2,6-diaminopimelate (R02788, EC 6.3.2.13). Catalysed by UDP-N-acetylmuramoyl-L-alanyl-D-glutamate--2,6-diaminopimelate ligase: murE (PMM0413).
  UDP-N-acetylmuramoyl-L-alanyl-gamma-D-glutamyl-meso-2,6-diaminopimelate + D-Alanyl-D-alanine => UDP-N-acetylmuramoyl-L-alanyl-D-glutamyl-6-carboxy-L-lysyl-D-alanyl-D-alanine. ATP + UDP-N-acetylmuramoyl-L-alanyl-gamma-D-glutamyl-meso-2,6-diaminopimelate + D-Alanyl-D-alanine <=> ADP + Orthophosphate + UDP-N-acetylmuramoyl-L-alanyl-D-glutamyl-6-carboxy-L-lysyl-D-alanyl-D-alanine (R04617, EC 6.3.2.10). Catalysed by UDP-N-acetylmuramoyl-tripeptide--D-alanyl-D-alanine ligase: murF.
  UDP-N-acetylmuramoyl-L-alanyl-D-glutamyl-6-carboxy-L-lysyl-D-alanyl-D-alanine + di-trans,poly-cis-Undecaprenyl phosphate => Undecaprenyl-diphospho-N-acetylmuramoyl-L-alanyl-D-glutamyl-meso-2,6-diaminopimeloyl-D-alanyl-D-alanine. UDP-N-acetylmuramoyl-L-alanyl-D-glutamyl-6-carboxy-L-lysyl-D-alanyl-D-alanine + di-trans,poly-cis-Undecaprenyl phosphate <=> UMP + Undecaprenyl-diphospho-N-acetylmuramoyl-L-alanyl-D-glutamyl-meso-2,6-diaminopimeloyl-D-alanyl-D-alanine (R05630, EC 2.7.8.13). Catalysed by phospho-N-acetylmuramoyl-pentapeptide-transferase: mraY.
  Undecaprenyl-diphospho-N-acetylmuramoyl-L-alanyl-D-glutamyl-meso-2,6-diaminopimeloyl-D-alanyl-D-alanine => Undecaprenyl-diphospho-N-acetylmuramoyl-(N-acetylglucosamine)-L-alanyl-D-glutamyl-meso-2,6-diaminopimeloyl-D-alanyl-D-alanine. Undecaprenyl-diphospho-N-acetylmuramoyl-L-alanyl-D-glutamyl-meso-2,6-diaminopimeloyl-D-alanyl-D-alanine + UDP-N-acetyl-alpha-D-glucosamine <=> Undecaprenyl-diphospho-N-acetylmuramoyl-(N-acetylglucosamine)-L-alanyl-D-glutamyl-meso-2,6-diaminopimeloyl-D-alanyl-D-alanine + UDP (R05032, EC 2.4.1.227). Catalysed by UDP-N-acetylglucosamine--N-acetylmuramyl-(pentapeptide) pyrophosphoryl-undecaprenol N-acetylglucosamine transferase: murG.
  UDP-N-acetyl-3-(1-carboxyvinyl)-D-glucosamine => UDP-N-acetylmuramate. UDP-N-acetylmuramate + NADP+ <=> UDP-N-acetyl-3-(1-carboxyvinyl)-D-glucosamine + NADPH + H+ (R03192, EC 1.3.1.98). Catalysed by UDP-N-acetylmuramate dehydrogenase: murB.
  D-Alanine <=> D-Alanyl-D-alanine. ATP + 2 D-Alanine <=> ADP + Orthophosphate + D-Alanyl-D-alanine (R01150, EC 6.3.2.4). Catalysed by D-alanine-D-alanine ligase: ddlA (PMM1306).
  trans,trans-Farnesyl diphosphate => di-trans,poly-cis-Undecaprenyl diphosphate. trans,trans-Farnesyl diphosphate + 8 Isopentenyl diphosphate <=> di-trans,poly-cis-Undecaprenyl diphosphate + 8 Diphosphate (R06447, EC 2.5.1.31). Catalysed by undecaprenyl diphosphate synthase: uppS (PMM1092).
  di-trans,poly-cis-Undecaprenyl diphosphate => di-trans,poly-cis-Undecaprenyl phosphate. di-trans,poly-cis-Undecaprenyl diphosphate + H2O <=> di-trans,poly-cis-Undecaprenyl phosphate + Orthophosphate (R05627, EC 3.6.1.27). Catalysed by undecaprenyl-diphosphatase: PMM0956.

Other genes on the map
  PMM0427: putative penicillin binding protein [K05366; EC 2.4.99.28, 3.4.16.4]
  ftsW (PMM1458): Cell division protein FtsW [K03588; EC 2.4.99.28]
  rodA (PMM1580): Alternative locus ID: PMED4_17901 [K05837; EC 2.4.99.28]
  PMM0040: Putative penicillin-binding protein [K05515; EC 3.4.16.4]
  ftsI (PMM0518): putative peptidoglycan synthetase (pbp transpeptidase domain) [K03587; EC 3.4.16.4]
  dacB (PMM0885): putative D-Ala-D-Ala carboxypeptidase 3 (S13) family [K07259; EC 3.4.16.4, 3.4.21.-]
  PMM0761: putative carboxypeptidase [K07260; EC 3.4.17.14]

The pathway described above: Peptidoglycan biosynthesis - Prochlorococcus marinus subsp. pastoris CCMP1986
KEGG pathway pmm00550
Class: Metabolism > Glycan biosynthesis and metabolism

Peptidoglycan is a macromolecule made of long aminosugar strands cross-linked by short peptides. It forms the cell wall in bacteria surrounding the cytoplasmic membrane. The glycan strands are typically comprised of repeating N-acetylglucosamine (GlcNAc) and N-acetylmuramic acid (MurNAc) disaccharides. Each MurNAc is linked to a peptide of three to five amino acid residues. Disaccharide subunits are first assembled on the cytoplasmic side of the bacterial membrane on a polyisoprenoid anchor (lipid I and II). Polymerization of disaccharide subunits by transglycosylases and cross-linking of glycan strands by transpeptidases occur on the other side of the membrane. Bacterial cell wall biosynthesis inhibitors form a major class of antibiotics.
